P1_H7 (Mvgnu/glyclact): ATP-driven transport
Organism: an organism or community that the file does not name
11 reactions and 6 genes.
The model file names no subsystems; reactions are grouped by the subsystem or pathway that their identifiers have in BiGG, VMH, KEGG or MetaCyc, so a group may be only a fragment of its pathway.

reaction | equation | compartment | EC | gene rule | PMID
ARGabc: L-arginine transport via ABC system | L-Arginine [extracellular space] + ATP [cytosol] + H2O [cytosol] → ADP [cytosol] + L-Arginine [cytosol] + H+ [cytosol] + Phosphate [cytosol] | several | 3.6.3.21 | HAJMIJPP_00824 or HAJMIJPP_01621 or HAJMIJPP_02414 | -
ASNabc: L-asparagine transport via ABC system | L-Asparagine [extracellular space] + ATP [cytosol] + H2O [cytosol] → ADP [cytosol] + L-Asparagine [cytosol] + H+ [cytosol] + Phosphate [cytosol] | several | - | HAJMIJPP_00824 or HAJMIJPP_01621 | -
GLYabc: Glycine transport via ABC system | ATP [cytosol] + Glycine [extracellular space] + H2O [cytosol] → ADP [cytosol] + Glycine [cytosol] + H+ [cytosol] + Phosphate [cytosol] | several | - | HAJMIJPP_00824 or HAJMIJPP_01621 | -
LYSabc: L-lysine transport via ABC system | ATP [cytosol] + H2O [cytosol] + L-Lysine [extracellular space] → ADP [cytosol] + H+ [cytosol] + L-Lysine [cytosol] + Phosphate [cytosol] | several | 3.6.3.21 | HAJMIJPP_00824 or HAJMIJPP_00825 or HAJMIJPP_01621 | -
NAabc | ATP [cytosol] + H2O [cytosol] + Sodium [extracellular space] → ADP [cytosol] + H+ [cytosol] + Sodium [cytosol] + Phosphate [cytosol] | several | - | HAJMIJPP_01075 | -
PHEabc | ATP [cytosol] + H2O [cytosol] + L-Phenylalanine [extracellular space] → ADP [cytosol] + H+ [cytosol] + L-Phenylalanine [cytosol] + Phosphate [cytosol] | several | - | HAJMIJPP_00824 or HAJMIJPP_01621 | -
PPATabc | ATP [cytosol] + H2O [cytosol] + Phosphonate [extracellular space] → ADP [cytosol] + H+ [cytosol] + Phosphate [cytosol] + Phosphonate [cytosol] | several | - | HAJMIJPP_04256 | -
SERabc: L-serine transport via ABC system | ATP [cytosol] + H2O [cytosol] + L-Serine [extracellular space] → ADP [cytosol] + H+ [cytosol] + Phosphate [cytosol] + L-Serine [cytosol] | several | - | HAJMIJPP_00824 or HAJMIJPP_01621 | -
THRabc: L-threonine transport via ABC system | ATP [cytosol] + H2O [cytosol] + L-Threonine [extracellular space] → ADP [cytosol] + H+ [cytosol] + Phosphate [cytosol] + L-Threonine [cytosol] | several | - | HAJMIJPP_00824 or HAJMIJPP_01621 | -
TRPabc | ATP [cytosol] + H2O [cytosol] + L-Tryptophan [extracellular space] → ADP [cytosol] + H+ [cytosol] + Phosphate [cytosol] + L-Tryptophan [cytosol] | several | - | HAJMIJPP_00824 or HAJMIJPP_01621 | -
TYRabc | ATP [cytosol] + H2O [cytosol] + L-Tyrosine [extracellular space] → ADP [cytosol] + H+ [cytosol] + Phosphate [cytosol] + L-Tyrosine [cytosol] | several | - | HAJMIJPP_00824 or HAJMIJPP_01621 | -

Genes: HAJMIJPP_00824, HAJMIJPP_01621, HAJMIJPP_02414, HAJMIJPP_00825, HAJMIJPP_01075, HAJMIJPP_04256